Gut microbiome atlas model msp_1578c: Chlorocyclohexane and chlorobenzene degradation
Organism: Bacteroides oleiciplenus (metagenomic species pangenome msp_1578c)
4 reactions.
The model file names no subsystems; reactions are grouped by the subsystem or pathway that their identifiers have in BiGG, VMH, KEGG or MetaCyc, so a group may be only a fragment of its pathway.

reaction | equation | compartment | EC | gene rule | PMID
rxn03670: 1,3,4,6-Tetrachloro-1,4-cyclohexadiene chlorohydrolase | H2O + 1,3,4,6-Tetrachloro-1,4-cyclohexadiene ⇌ H+ + Cl- + 2,4,5-Trichloro-2,5-cyclohexadiene-1-ol | cytosol | 3.8.1.5 | - | -
rxn03671 | H2O + 2,4,5-Trichloro-2,5-cyclohexadiene-1-ol ⇌ H+ + Cl- + 2,5-Dichloro-2,5-cyclohexadiene-1,4-diol | cytosol | 3.8.1.5 | - | -
rxn07484: beta-hexachlorocyclohexane halidohydrolase | H2O + beta-BHC ⇌ H+ + Cl- + beta-2,3,4,5,6-Pentachlorocyclohexanol | cytosol | 3.8.1.5 | - | -
rxn07485: beta-2,3,4,5,6-Pentachlorocyclohexanol halidohydrolase | H2O + beta-2,3,4,5,6-Pentachlorocyclohexanol ⇌ H+ + Cl- + beta-2,3,5,6-Tetrachloro-1,4-cyclohexanediol | cytosol | 3.8.1.5 | - | -